SRR9274765.asm1 (Gibbons-Lab/2021_microbiome_course_data): Threonine and Lysine Metabolism
Organism: an organism or community that the file does not name
16 reactions and 18 genes.
The model file names no subsystems; reactions are grouped by the subsystem or pathway that their identifiers have in BiGG, VMH, KEGG or MetaCyc, so a group may be only a fragment of its pathway.

reaction | equation | compartment | EC | gene rule | PMID
APPLDHr: Aminopropanol dehydrogenase reversible | Aminoacetone + H+ + NADH <-> 1-Aminopropan-2-ol + NAD+ | cytosol | 1.1.1.75, 2.3.1.37 | - | -
ASPK: Aspartate kinase | L-Aspartate + ATP <-> 4-Phospho-L-aspartate + ADP | cytosol | 2.7.2.4 | k141_133_13 or k141_149_35 | -
ASAD: Aspartate-semialdehyde dehydrogenase | L-Aspartate 4-semialdehyde + NADP+ + Phosphate <-> 4-Phospho-L-aspartate + H+ + NADPH | cytosol | 1.2.1.11 | k141_60_38 | -
ATHRDHr: L-allo-threonine dehydrogenase | L-Allo-threonine + NADP+ <-> L-2-Amino-3-oxobutanoate + H+ + NADPH | cytosol | 1.1.1.381 | k141_142_18 | -
HSDy: Homoserine dehydrogenase (NADPH) | L-Homoserine + NADP+ <-> L-Aspartate 4-semialdehyde + H+ + NADPH | cytosol | 1.1.1.3 | k141_149_35 | -
DHDPS: Dihydrodipicolinate synthase | L-Aspartate 4-semialdehyde + Pyruvate -> 2,3-Dihydrodipicolinate + 2 H2O + H+ | cytosol | - | k141_113_1 | -
DHDPRy: Dihydrodipicolinate reductase (NADPH) | 2,3-Dihydrodipicolinate + H+ + NADPH -> NADP+ + 2,3,4,5-Tetrahydrodipicolinate | cytosol | 1.3.1.26 | k141_148_8 | -
THDPS: Tetrahydrodipicolinate succinylase | H2O + Succinyl-CoA + 2,3,4,5-Tetrahydrodipicolinate -> CoA + N-Succinyl-2-L-amino-6-oxoheptanedioate | cytosol | 2.3.1.117 | - | -
SDPTA: Succinyldiaminopimelate transaminase | 2-Oxoglutarate + N-Succinyl-LL-2,6-diaminoheptanedioate <-> L-Glutamate + N-Succinyl-2-L-amino-6-oxoheptanedioate | cytosol | 2.6.1.17 | k141_11_54 or k141_149_53 or k141_150_14 or k141_67_47 or k141_80_64 | -
SDPDS: Succinyl-diaminopimelate desuccinylase | H2O + N-Succinyl-LL-2,6-diaminoheptanedioate -> LL-2,6-Diaminoheptanedioate + Succinate | cytosol | 3.5.1.18 | k141_81_16 | -
DAPE: Diaminopimelate epimerase | LL-2,6-Diaminoheptanedioate <-> Meso-2,6-Diaminoheptanedioate | cytosol | 5.1.1.7 | k141_128_17 | -
DAPDC: Diaminopimelate decarboxylase | Meso-2,6-Diaminoheptanedioate + H+ -> CO2 + L-Lysine | cytosol | 4.1.1.20 | k141_133_14 | -
LYSDC: Lysine decarboxylase | H+ + L-Lysine -> 1,5-Diaminopentane + CO2 | cytosol | 4.1.1.18 | k141_177_8 | -
THRA2: L-allo-Threonine Aldolase | L-Allo-threonine -> Acetaldehyde + Glycine | cytosol | - | k141_113_39 or k141_3_1 | -
THRS: Threonine synthase | H2O + O-Phospho-L-homoserine -> Phosphate + L-Threonine | cytosol | 4.2.3.1 | k141_149_37 | -
THRA: Threonine aldolase | L-Threonine -> Acetaldehyde + Glycine | cytosol | 4.1.2.48, 4.1.2.5 | k141_113_39 or k141_3_1 | -